3-hydroxypropanoate/4-hydroxybutanate cycle in Opitutus sp. GAS368
Subsystem of Opitutus_sp_GAS368 (AuReMe/HoloInteract), a genome-scale metabolic model of Opitutus sp. GAS368. It holds 4 reactions and 4 genes.

1. acyl-CoA carboxylase subunit beta
   ATP + propanoyl-CoA + hydrogencarbonate <-> H+ + (S)-methylmalonyl-CoA + phosphate + ADP  (cytosol)
   Genes: BLU29_RS12965

2. carbonate dehydratase
   hydrogencarbonate + H+ <-> CO2 + H2O  (cytosol)
   Genes: BLU29_RS01460

3. acetyl-CoA carboxylase biotin carboxylase subunit
   hydrogencarbonate + a [biotin carboxyl-carrier-protein dimer]-N6-biotinyl-L-lysine + ATP -> phosphate + a [carboxyl-carrier protein dimer]-N6-carboxybiotinyl-L-lysine + ADP + H+  (cytosol)
   Genes: BLU29_RS12070

4. acetyl-CoA carboxylase, carboxyltransferase subunit beta
   acetyl-CoA + a [carboxyl-carrier protein dimer]-N6-carboxybiotinyl-L-lysine -> malonyl-CoA + a [biotin carboxyl-carrier-protein dimer]-N6-biotinyl-L-lysine  (cytosol)
   Genes: BLU29_RS14315